One subsystem of ModelinRefCondition_f6p_c (bgoli/cbmpy-dev), a genome-scale metabolic model of an organism or community that the file does not name: 10 reactions.
The model file names no subsystems; reactions are grouped by the subsystem or pathway that their identifiers have in BiGG, VMH, KEGG or MetaCyc, so a group may be only a fragment of its pathway.

1. homoserine kinase, EC 2.7.1.39
   ATP + L-Homoserine → ADP + H+ + O-Phospho-L-homoserine  (cytosol)

2. threonine synthase, EC 4.2.3.1
   H2O + O-Phospho-L-homoserine → Phosphate + L-Threonine  (cytosol)

3. succinyl-diaminopimelate desuccinylase, EC 3.5.1.18
   H2O + N-Succinyl-LL-2,6-diaminoheptanedioate → LL-2,6-Diaminoheptanedioate + Succinate  (cytosol)

4. diaminopimelate epimerase, EC 5.1.1.7
   LL-2,6-Diaminoheptanedioate ⇌ meso-2,6-Diaminoheptanedioate  (cytosol)

5. diaminopimelate decarboxylase, EC 4.1.1.20
   H+ + meso-2,6-Diaminoheptanedioate → CO2 + L-Lysine  (cytosol)

6. lysine decarboxylase, EC 4.1.1.18
   H+ + L-Lysine → CO2 + 1,5-Diaminopentane  (cytosol)

7. succinyldiaminopimelate transaminase, EC 2.6.1.17
   2-Oxoglutarate + N-Succinyl-LL-2,6-diaminoheptanedioate ⇌ L-Glutamate + N-Succinyl-2-L-amino-6-oxoheptanedioate  (cytosol)

8. dihydrodipicolinate synthase
   Pyruvate + L-Aspartate 4-semialdehyde → H+ + 2 H2O + 2,3-Dihydrodipicolinate  (cytosol)

9. dihydrodipicolinate reductase (NADPH), EC 1.3.1.26
   H+ + Nicotinamide adenine dinucleotide phosphate - reduced + 2,3-Dihydrodipicolinate → Nicotinamide adenine dinucleotide phosphate + 2,3,4,5-Tetrahydrodipicolinate  (cytosol)

10. tetrahydrodipicolinate succinylase, EC 2.3.1.117
   H2O + 2,3,4,5-Tetrahydrodipicolinate + Succinyl-CoA → Coenzyme A + N-Succinyl-2-L-amino-6-oxoheptanedioate  (cytosol)

Subsystem: Threonine and Lysine Metabolism